One subsystem of A_bin.23 (SizheQiu/OralMicroIX), a genome-scale metabolic model of an organism or community that the file does not name: 4 reactions and 1 gene.
The model file names no subsystems; reactions are grouped by the subsystem or pathway that their identifiers have in BiGG, VMH, KEGG or MetaCyc, so a group may be only a fragment of its pathway.

1. CELBt2
   Cellobiose [extracellular space] + H+ [extracellular space] -> Cellobiose [cytosol] + H+ [cytosol]
   Genes: k141_491615_length_3982_cov_10_0000_5

2. GALt2_3
   Beta D-Galactose [extracellular space] + H+ [extracellular space] -> Beta D-Galactose [cytosol] + H+ [cytosol]
   Genes: k141_491615_length_3982_cov_10_0000_5

3. GLCAt2
   Alpha D-glucose [extracellular space] + H+ [extracellular space] -> Alpha D-glucose [cytosol] + H+ [cytosol]
   Genes: k141_491615_length_3982_cov_10_0000_5

4. D sorbitol transport in via proton symport
   H+ [extracellular space] + D-Sorbitol [extracellular space] -> H+ [cytosol] + D-Sorbitol [cytosol]
   Genes: k141_491615_length_3982_cov_10_0000_5
   MetaNetX MNXR104291

Subsystem: Secondary transporters